One subsystem of AGORA2 Roseburia inulinivorans DSM 16841, a genome-scale metabolic model of Roseburia inulinivorans DSM 16841, version 2.01: 3 reactions and 2 genes.

reaction | equation | compartment | EC | gene rule | PMID
Adenine Phosphoribosyltransferase | Adenine + 5-Phospho-alpha-D-ribose 1-diphosphate → AMP + Diphosphate | cytosol | 2.4.2.7, 2.4.2.8 | 622312.4.peg.50 | -
Guanine Phosphoribosyltransferase | Guanine + 5-Phospho-alpha-D-ribose 1-diphosphate → GMP + Diphosphate | cytosol | 2.4.2.22, 2.4.2.7, 2.4.2.8 | 622312.4.peg.1351 | -
Hypoxanthine Phosphoribosyltransferase (Hypoxanthine) | Hypoxanthine + 5-Phospho-alpha-D-ribose 1-diphosphate → IMP + Diphosphate | cytosol | 2.4.2.8 | 622312.4.peg.1351 | -

Subsystem: Nucleotide salvage pathway